AGORA2 Salmonella enterica subsp arizonae serovar 62 z4 z23: Butanoate metabolism
Organism: Salmonella enterica subsp arizonae serovar 62 z4 z23
7 reactions and 8 genes.

1. (S)-3-Hydroxybutanoyl-coa[c] 3-epimerase, EC 5.1.2.3
   (S)-3-hydroxybutanoyl-CoA(4-) ⇌ (R)-3-hydroxybutanoyl-CoA(4-)  (cytosol)
   Genes: SARI_RS02400 or SARI_RS17150

2. glutaryl-CoA dehydrogenase, EC 1.3.8.6
   FAD + glutaryl-CoA(5-) + H+ → crotonoyl-CoA(4-) + CO2 + FADH2  (cytosol)

3. acyl-CoA dehydrogenase (butanoyl-CoA), EC 1.3.8.1
   crotonoyl-CoA(4-) + H+ + NADH ⇌ Butanoyl-CoA + NAD+  (cytosol)
   Genes: SARI_RS12625

4. Hydroxymethylglutaryl-CoA lyase, EC 4.1.3.4
   Hydroxymethylglutaryl-CoA → Acetoacetate + Acetyl-CoA  (cytosol)
   Genes: SARI_RS21095

5. acetyl-CoA: 4-hydroxybutanoate CoA transferase, EC 2.8.3.-
   4-Hydroxybutanoate + Acetyl-CoA ⇌ 4-Hydroxybutyryl-CoA + Acetate  (cytosol)
   Genes: SARI_RS21105

6. succinate-semialdehyde dehydrogenase (NAD), reversible, EC 1.2.1.16, 1.2.1.24
   H2O + NAD+ + Succinic semialdehyde ⇌ 2 H+ + NADH + Succinate  (cytosol)
   Genes: SARI_RS06775 or SARI_RS14310

7. succinate-semialdehyde dehydrogenase (NADP), reversible, EC 1.2.1.16
   H2O + NADP+ + Succinic semialdehyde ⇌ 2 H+ + NADPH + Succinate  (cytosol)
   Genes: SARI_RS00860

Genes: SARI_RS02400, SARI_RS17150, SARI_RS21105, SARI_RS12625, SARI_RS21095, SARI_RS06775, SARI_RS14310, SARI_RS00860